Anaplerotic Reactions in an organism or community that the file does not name
Subsystem of ModelinRefCondition_2dhp (SystemsBioinformatics/cbmpy), a genome-scale metabolic model of an organism or community that the file does not name. It holds 3 reactions.
The model file names no subsystems; reactions are grouped by the subsystem or pathway that their identifiers have in BiGG, VMH, KEGG or MetaCyc, so a group may be only a fragment of its pathway.

1. phosphoenolpyruvate carboxylase (PPC), EC 4.1.1.31
   CO2 + H2O + Phosphoenolpyruvate → H+ + Phosphate + Oxaloacetate  (cytosol)

2. inorganic diphosphatase (PPA), EC 3.6.1.1
   H2O + Diphosphate → H+ + 2 Phosphate  (cytosol)

3. malic enzyme (NAD) (ME1), EC 1.1.1.38, 1.1.1.39
   NADP+ + L-Malate → CO2 + NADPH + Pyruvate  (cytosol)